AGORA2 Salmonella enterica subsp enterica serovar Agona str 58 E 08: Vitamin B12 metabolism
Organism: Salmonella enterica subsp enterica serovar Agona str 58 E 08
36 reactions and 30 genes.

1. Cobinamide adenyltransferase (CBIAT), EC 2.5.1.17
   ATP + Cobinamide + H+ ⇌ Adenosyl cobinamide + triphosphate(5-)  (cytosol)
   Genes: SA58_RS19735

2. Adenosyl cobinamide kinase (ADOCBIK), EC 2.7.1.156
   Adenosyl cobinamide + ATP → Adenosyl cobinamide phosphate + ADP + H+  (cytosol)
   Genes: SA58_RS23405 or (SA58_RS25315 or WP_000951827.1)

3. Adenosyl cobinamide phosphate guanyltransferase (ACBIPGT), EC 2.7.1.156
   Adenosyl cobinamide phosphate + GTP + H+ → Adenosine-GDP-cobinamide + Diphosphate  (cytosol)
   Genes: 1265677.3.3667_35.peg

4. Adenosylcobalamin 5-phosphate synthase (ADOCBLS), EC 3.1.3.73
   Adenosine-GDP-cobinamide + N1-(alpha-D-ribosyl)-5,6-dimethylbenzimidazole → Adenosylcobalamin + GMP + H+  (cytosol)
   Genes: 1265677.3.3668_37.peg

5. Adenosyl cobinamide kinase (GTP) (ADOCBIK2), EC 2.7.1.156
   Adenosyl cobinamide + GTP → Adenosyl cobinamide phosphate + GDP + H+  (cytosol)
   Genes: SA58_RS23405 or (SA58_RS25315 or WP_000951827.1)

6. NADH cobIIalamin oxidoreductase (CBL2D), EC 1.16.1.4
   2 Cob(I)alamin + H+ + NAD+ ⇌ 2 Cob(II)alamin + NADH  (cytosol)
   Genes: SA58_RS23230

7. precorrin-3B C17-methyltransferase (CPC3MT), EC 2.1.1.131
   S-Adenosyl-L-methionine + cobalt-precorrin 3 → S-Adenosyl-L-homocysteine + cobalt-precorrin 4  (cytosol)
   Genes: 1265677.3.3657_9.peg or 1265677.3.3658_9.peg

8. S adenosyl L methionine precorrin 1 C methyltransferase (P1CM)
   S-Adenosyl-L-methionine + Precorrin 1 ⇌ S-Adenosyl-L-homocysteine + dihydrosirohydrochlorin  (cytosol)
   Genes: SA58_RS23695

9. S adenosyl L methionine uroporphyrinogen III C methyltransferase (UPP3MT3)
   S-Adenosyl-L-methionine + Uroporphyrinogen III ⇌ S-Adenosyl-L-homocysteine + H+ + Precorrin 1  (cytosol)
   Genes: SA58_RS23695

10. precorrin-2 C20-methyltransferase (PC20M), EC 2.1.1.130
   S-Adenosyl-L-methionine + dihydrosirohydrochlorin → S-Adenosyl-L-homocysteine + H+ + Precorrin 3 A  (cytosol)
   Genes: 1265677.3.3661.peg

11. sirohydrochlorin dehydrogenase (NAD) (SHCHD2), EC 1.3.1.76, 2.1.1.107
   dihydrosirohydrochlorin + NAD+ → H+ + NADH + sirohydrochlorin  (cytosol)
   Genes: 1265677.3.3740_1.peg or 1265677.3.3740_1.peg

12. sirohydrochlorin cobaltochelatase, irreversible (SHCHCC2), EC 4.99.1.3
   Co2+ + sirohydrochlorin → cobalt-precorrin 2 + H+  (cytosol)
   Genes: 1265677.3.3660_3.peg

13. sirohydrochlorin ferrochelatase (SHCHF), EC 2.1.1.107, 1.3.1.76, 4.99.1.4
   Fe2+ + sirohydrochlorin → 3 H+ + Siroheme  (cytosol)
   Genes: SA58_RS23695 or SA58_RS23370

14. precorrin-4 C11-methyltransferase (CPC4MT), EC 2.1.1.133
   S-Adenosyl-L-methionine + cobalt-precorrin 4 → S-Adenosyl-L-homocysteine + cobalt-precorrin 5 + H+  (cytosol)

15. precorrin-5 C1-methyltransferase (CPC5MT), EC 2.1.1.-
   S-Adenosyl-L-methionine + cobalt-precorrin 5 + H2O → Acetaldehyde + S-Adenosyl-L-homocysteine + cobalt-precorrin 6 + H+  (cytosol)

16. precorrin-6A reductase (CPC6R), EC 1.3.1.54
   cobalt-precorrin 6 + H+ + NADPH → cobalt-dihydro-precorrin 6 + NADP+  (cytosol)
   Genes: 1265677.3.3659_15.peg

17. precorrin-6Y C5,15-methyltransferase (decarboxylating) (CPC6MT), EC 2.1.1.132
   2 S-Adenosyl-L-methionine + cobalt-dihydro-precorrin 6 → 2 S-Adenosyl-L-homocysteine + CO2 + cobalt-precorrin 8 + H+  (cytosol)
   Genes: 1265677.3.3654.peg

18. precorrin-8X methylmutase (CPC8MM), EC 5.4.1.2
   cobalt-precorrin 8 ⇌ Cobyrinate  (cytosol)
   Genes: 1265677.3.3652_24.peg

19. Cob(II)yrinate a,c-diamide synthase (glutamine-hydrolysing) (CYRDAS), EC 6.3.1.-
   2 ATP + Cobyrinate + 2 L-glutamine + H2O → 2 ADP + Cob(II)yrinate a,c diamide + 2 L-glutamate + H+ + Diphosphate  (cytosol)
   Genes: 1265677.3.3650_27.peg

20. cob(II)yrinic acid a,c-diamide reductase (CYRDAR), EC 1.16.8.1
   2 Cob(II)yrinate a,c diamide + NADH → 2 Cob(I)yrinate a,c diamide + H+ + NAD+  (cytosol)

21. cob(I)yrinic acid a,c-diamide adenosyltransferase (CYRDAAT), EC 2.5.1.17
   ATP + Cob(I)yrinate a,c diamide + H+ → Adenosyl cobyrinate diamide + triphosphate(5-)  (cytosol)
   Genes: 1265677.3.2859_31.peg or 1265677.3.3635_31.peg

22. adenosylcobyric acid synthase (glutamine-hydrolysing) (ADCYRS), EC 6.3.5.10
   Adenosyl cobyrinate diamide + 4 ATP + 4 L-glutamine + 4 H2O → adenosyl-cobyric acid + 4 ADP + 4 L-glutamate + 4 H+ + 4 phosphate  (cytosol)
   Genes: 1265677.3.3666.peg

23. adenosylcobinamide-phosphate synthase (ADCPS1), EC 6.3.1.10
   adenosyl-cobyric acid + 1-Aminopropan-2-ol + ATP → Adenosyl cobinamide + ADP + H+ + phosphate  (cytosol)
   Genes: 1265677.3.3352.peg

24. adenosylcobinamide-phosphate synthase (ADCPS2), EC 6.3.1.10
   adenosyl-cobyric acid + D-1-Aminopropan-2-ol O-phosphate + ATP → Adenosyl cobinamide phosphate + ADP + H+ + phosphate  (cytosol)
   Genes: 1265677.3.3651.peg

25. Precorrin-5 C1-methyltransferase, step 2 (CPC5MT2)
   S-Adenosyl-L-methionine + Cobalt-precorrin-5b → S-Adenosyl-L-homocysteine + cobalt-precorrin 6  (cytosol)
   Genes: 1265677.3.3653_13.peg

26. Oxygen Independent coproporphyrinogen-III oxidase (CPPPGO2), EC 1.3.99.22
   2 S-Adenosyl-L-methionine + Coproporphyrinogen III → 2 CO2 + 2 5-Deoxyadenosine + 2 L-methionine + Protoporphyrinogen IX  (cytosol)
   Genes: SA58_RS23745

27. protoporphyrinogen oxidase (anaerobic) (PPPGO3), EC 1.3.3.4
   3 Fumarate + Protoporphyrinogen IX → Protoporphyrin + 3 Succinate  (cytosol)
   Genes: SA58_RS25670

28. L threonine kinase (LTHRK), EC 2.7.1.177
   ATP + L-threonine → ADP + H+ + L-Threonine O-3-phosphate  (cytosol)

29. threonine-phosphate decarboxylase (THRPD), EC 4.1.1.81
   H+ + L-Threonine O-3-phosphate → D-1-Aminopropan-2-ol O-phosphate + CO2  (cytosol)
   Genes: 1265677.3.1039.peg

30. precorrin-3B C17-methyltransferase (PC17M), EC 2.1.1.131
   S-Adenosyl-L-methionine + Precorrin 3B → S-Adenosyl-L-homocysteine + 3 H+ + Precorrin 4  (cytosol)
   Genes: 1265677.3.3657_9.peg or 1265677.3.3658_9.peg

31. precorrin-4 C11-methyltransferase (PC11M), EC 2.1.1.133
   S-Adenosyl-L-methionine + Precorrin 4 → S-Adenosyl-L-homocysteine + H+ + Precorrin 5  (cytosol)
   Genes: 1265677.3.3656.peg

32. precorrin-6A reductase (PC6AR), EC 1.3.1.54
   H+ + NADPH + Precorrin 6A → NADP+ + Precorrin 6B  (cytosol)
   Genes: 1265677.3.3659_15.peg

33. precorrin-6Y C5,15-methyltransferase (decarboxylating) (PC6YM), EC 2.1.1.132
   2 S-Adenosyl-L-methionine + Precorrin 6B → 2 S-Adenosyl-L-homocysteine + CO2 + 2 H+ + Precorrin 8  (cytosol)
   Genes: 1265677.3.3655_17.peg

34. precorrin-8X methylmutase (PC8XM), EC 5.4.1.2
   H+ + Precorrin 8 → Hydrogenobyrinate  (cytosol)
   Genes: 1265677.3.3652_24.peg

35. Hydrogenobyrinate  <=> Hydrogenobyrinate a,c diamide (R05224), EC 6.3.5.9, 6.3.5.11
   2 ATP + 2 L-glutamine + H2O + Hydrogenobyrinate → 2 ADP + 2 L-glutamate + H+ + Hydrogenobyrinate a,c diamide + Diphosphate  (cytosol)
   Genes: 1265677.3.3650_27.peg

36. alpha-ribazole 5-phosphate phosphatase (RZ5PP), EC 3.1.3.-
   N1-(5-Phospho-alpha-D-ribosyl)-5,6-dimethylbenzimidazole + H2O → phosphate + N1-(alpha-D-ribosyl)-5,6-dimethylbenzimidazole  (cytosol)
   Genes: SA58_RS11500